Cofactor and Prosthetic Group Biosynthesis in an organism or community that the file does not name
Subsystem of 100_or_mb1_mdr_rdr_dp_mb2_lib_bz_fix (JorgeAEP/JorgeEspejel_MasterThesis), a genome-scale metabolic model of an organism or community that the file does not name. It holds 113 reactions and 111 genes.
The model file names no subsystems; reactions are grouped by the subsystem or pathway that their identifiers have in BiGG, VMH, KEGG or MetaCyc, so a group may be only a fragment of its pathway.

reaction | equation | compartment | EC | gene rule | PMID
ADCS: 4-amino-4-deoxychorismate synthase | Chorismate + L-Glutamine => 4-amino-4-deoxychorismate + L-Glutamate | cytosol | 2.6.1.85 | DNMBOK_01784 or DNMBOK_04378 or (DNMBOK_01784 and DNMBOK_04378) | -
ADCL: 4-aminobenzoate synthase | 4-amino-4-deoxychorismate => 4-Aminobenzoate + H+ + Pyruvate | cytosol | 4.1.3.38 | DNMBOK_04581 | -
DHPS2: Dihydropteroate synthase | 4-Aminobenzoate + 6-hydroxymethyl-dihydropterin pyrophosphate => Dihydropteroate + Diphosphate | cytosol | 2.5.1.15 | DNMBOK_02346 | -
DHFS: Dihydrofolate synthase | ATP + Dihydropteroate + L-Glutamate => ADP + 7,8-Dihydrofolate + H+ + Phosphate | cytosol | 6.3.2.12, 6.3.2.17 | DNMBOK_05119 | -
DHFR: Dihydrofolate reductase | 7,8-Dihydrofolate + H+ + NADPH <=> NADP+ + 5,6,7,8-Tetrahydrofolate | cytosol | 1.5.1.3 | DNMBOK_00989 or DNMBOK_04358 | -
DXPS: 1-deoxy-D-xylulose 5-phosphate synthase | Glyceraldehyde 3-phosphate + H+ + Pyruvate => CO2 + 1-deoxy-D-xylulose 5-phosphate | cytosol | 2.2.1.7 | DNMBOK_01049 | -
DXPRIi: 1-deoxy-D-xylulose reductoisomerase | 1-deoxy-D-xylulose 5-phosphate + H+ + NADPH => 2-C-methyl-D-erythritol 4-phosphate + NADP+ | cytosol | 1.1.1.267 | - | -
PDX5PS: Pyridoxine 5'-phosphate synthase | 1-deoxy-D-xylulose 5-phosphate + NAD+ + O-Phospho-4-hydroxy-L-threonine => CO2 + 2 H2O + H+ + NADH + Pyridoxine 5'-phosphate + Phosphate | cytosol | - | DNMBOK_00164 or (DNMBOK_00164 and DNMBOK_01228) | -
PDX5POi: Pyridoxine 5'-phosphate oxidase | O2 + Pyridoxine 5'-phosphate => Hydrogen peroxide + Pyridoxal 5'-phosphate | cytosol | 1.4.3.5 | DNMBOK_03910 | -
ALATA_D2: D-alanine transaminase | D-Alanine + Pyridoxal 5'-phosphate => Pyridoxamine 5'-phosphate + Pyruvate | cytosol | - | DNMBOK_02439 | -
PYAM5PO: Pyridoxamine 5'-phosphate oxidase | H2O + O2 + Pyridoxamine 5'-phosphate => Hydrogen peroxide + Ammonium + Pyridoxal 5'-phosphate | cytosol | 1.4.3.5 | DNMBOK_03910 | -
ALATA_L2: Alanine transaminase | L-Alanine + Pyridoxal 5'-phosphate => Pyridoxamine 5'-phosphate + Pyruvate | cytosol | - | DNMBOK_02439 | -
PYDXPP: Pyridoxal 5-phosphate phosphatase | H2O + Pyridoxal 5'-phosphate => Phosphate + Pyridoxal | cytosol | 3.1.3.74 | DNMBOK_03248 | -
PYDXK: Pyridoxal kinase | ATP + Pyridoxal => ADP + H+ + Pyridoxal 5'-phosphate | cytosol | 2.7.1.35 | - | -
PYDXS: Pyridoxal 5-phosphate synthase | Glyceraldehyde 3-phosphate + L-Glutamine + D-Ribulose 5-phosphate <=> L-Glutamate + H+ + 3 H2O + Phosphate + Pyridoxal 5'-phosphate | cytosol | 4.3.3.6 | - | -
GLUTRS: Glutamyl-tRNA synthetase | ATP + L-Glutamate + TRNA (Glu) => AMP + L-Glutamyl-tRNA(Glu) + Diphosphate | cytosol | 6.1.1.17, 6.1.1.24 | DNMBOK_00516 | -
GLUTRR: Glutamyl-tRNA reductase | L-Glutamyl-tRNA(Glu) + H+ + NADPH => L-Glutamate 1-semialdehyde + NADP+ + TRNA (Glu) | cytosol | 1.2.1.70 | DNMBOK_00449 or DNMBOK_02812 or DNMBOK_03340 | -
G1SAT: Glutamate-1-semialdehyde aminotransferase | L-Glutamate 1-semialdehyde <=> 5-Amino-4-oxopentanoate | cytosol | 5.4.3.8 | DNMBOK_01528 | -
PPBNGS: Porphobilinogen synthase | 2 5-Amino-4-oxopentanoate => 2 H2O + H+ + Porphobilinogen | cytosol | 4.2.1.24 | DNMBOK_00460 | -
HMBS: Hydroxymethylbilane synthase | H2O + 4 Porphobilinogen => Hydroxymethylbilane + 4 Ammonium | cytosol | 2.5.1.61, 4.3.1.8 | DNMBOK_00450 | -
UPP3S: Uroporphyrinogen-III synthase | Hydroxymethylbilane => H2O + Uroporphyrinogen III | cytosol | 4.2.1.75 | DNMBOK_00451 or DNMBOK_01028 or DNMBOK_04077 | -
UPP3MT: Uroporphyrinogen methyltransferase | 2 S-Adenosyl-L-methionine + Uroporphyrinogen III => 2 S-Adenosyl-L-homocysteine + Dihydrosirohydrochlorin + H+ | cytosol | 2.1.1.107 | DNMBOK_01028 or DNMBOK_01029 or DNMBOK_04077 | -
SHCHD2: Sirohydrochlorin dehydrogenase (NAD) | Dihydrosirohydrochlorin + NAD+ => H+ + NADH + Sirohydrochlorin | cytosol | 1.3.1.76 | DNMBOK_01028 or DNMBOK_01029 or DNMBOK_04077 | -
SHCHF: Sirohydrochlorin ferrochelatase | Fe2+ + Sirohydrochlorin => 3 H+ + Siroheme | cytosol | 4.99.1.4 | DNMBOK_01028 or DNMBOK_01029 or DNMBOK_04077 | -
UPPDC1: Uroporphyrinogen decarboxylase (uroporphyrinogen III) | 4 H+ + Uroporphyrinogen III => 4 CO2 + Coproporphyrinogen III | cytosol | 4.1.1.37 | DNMBOK_00452 | -
CPPPGO: Coproporphyrinogen oxidase (O2 required) | Coproporphyrinogen III + 2 H+ + O2 => 2 CO2 + 2 H2O + Protoporphyrinogen IX | cytosol | 1.3.3.3 | DNMBOK_00457 or DNMBOK_00885 or DNMBOK_02210 | -
PPPGO: Protoporphyrinogen oxidase (aerobic) | 1.5 O2 + Protoporphyrinogen IX => 3 H2O + Protoporphyrin | cytosol | 1.3.3.4 | DNMBOK_00446 or DNMBOK_04561 | -
FCLT: Ferrochelatase | Fe2+ + Protoporphyrin => 2 H+ + Protoheme | cytosol | 4.99.1.1 | DNMBOK_00447 | -
HEMEOS: Heme O synthase | Farnesyl diphosphate + H2O + Protoheme => Heme O C49H56FeN4O5 + Diphosphate | cytosol | 2.5.1.- | DNMBOK_01191 | -
CPPPGO2: Oxygen Independent coproporphyrinogen-III oxidase | 2 S-Adenosyl-L-methionine + Coproporphyrinogen III => 2 CO2 + 2 5'-Deoxyadenosine + 2 L-Methionine + Protoporphyrinogen IX | cytosol | 1.3.98.3, 1.3.99.22 | DNMBOK_00885 or DNMBOK_02210 | -
5DOAN: 5'-deoxyadenosine nuclosidase | 5'-Deoxyadenosine + H2O => 5'-deoxyribose + Adenine | cytosol | - | - | -
OHPBAT: O-Phospho-4-hydroxy-L-threonine:2-oxoglutarate aminotransferase | L-Glutamate + 2-Oxo-3-hydroxy-4-phosphobutanoate <=> 2-Oxoglutarate + O-Phospho-4-hydroxy-L-threonine | cytosol | 2.6.1.52 | - | -
OXGDC2: 2-oxoglutarate decarboxylase | 2-Oxoglutarate + H+ + Thiamine diphosphate => CO2 + Succinate semialdehyde-thiamin diphosphate anion | cytosol | 4.1.1.71 | - | -
SHCHCS2: 2-succinyl-6-hydroxy-2,4-cyclohexadiene 1-carboxylate synthase | Isochorismate + Succinate semialdehyde-thiamin diphosphate anion => 2-Succinyl-6-hydroxy-2,4-cyclohexadiene-1-carboxylate + Pyruvate + Thiamine diphosphate | cytosol | - | DNMBOK_03161 | -
SUCBZS: O-succinylbenzoate-CoA synthase | 2-Succinyl-6-hydroxy-2,4-cyclohexadiene-1-carboxylate => H2O + O-Succinylbenzoate | cytosol | 4.2.1.113 | DNMBOK_03154 | -
SUCBZL: O-succinylbenzoate-CoA ligase | ATP + CoA + O-Succinylbenzoate => AMP + Diphosphate + O-Succinylbenzoyl-CoA | cytosol | 6.2.1.26 | DNMBOK_04246 | -
NPHS: Naphthoate synthase | O-Succinylbenzoyl-CoA => CoA + 1,4-Dihydroxy-2-naphthoate | cytosol | 4.1.3.36 | DNMBOK_00444 or DNMBOK_03158 | -
DHNAOT4: 1,4-dihydroxy-2-naphthoate octaprenyltransferase | 1,4-Dihydroxy-2-naphthoate + H+ + All-trans-Octaprenyl diphosphate => 2-Demethylmenaquinol 8 + CO2 + Diphosphate | cytosol | 2.5.1.74 | DNMBOK_03157 | -
AMMQLT8: S-adenosylmethione:2-demthylmenaquinole methyltransferase (menaquinone 8) | 2-Demethylmenaquinol 8 + S-Adenosyl-L-methionine => S-Adenosyl-L-homocysteine + H+ + Menaquinol 8 | cytosol | 2.1.1.163 | DNMBOK_00988 or DNMBOK_01899 or DNMBOK_04730 | -
SEPHCHCS: 2-succinyl-5-enolpyruvyl-6-hydroxy-3-cyclohexene-1-carboxylate synthase | 2-Oxoglutarate + H+ + Isochorismate => 2-succinyl-5-enolpyruvyl-6-hydroxy-3-cyclohexene-1-carboxylate + CO2 | cytosol | 2.2.1.9 | DNMBOK_03161 | -
SHCHCS3: 2-succinyl-6-hydroxy-2,4-cyclohexadiene 1-carboxylate synthase | 2-succinyl-5-enolpyruvyl-6-hydroxy-3-cyclohexene-1-carboxylate => 2-Succinyl-6-hydroxy-2,4-cyclohexadiene-1-carboxylate + Pyruvate | cytosol | 4.2.99.20 | DNMBOK_00202 or DNMBOK_03161 | -
4HTHRS: 4-Hydroxy-L-threonine synthase | H2O + O-Phospho-4-hydroxy-L-threonine => 4-Hydroxy-L-threonine + Phosphate | cytosol | 4.2.3.1 | DNMBOK_02245 | -
4HTHRK: 4-Hydroxy-L-threonine kinase | 4-Hydroxy-L-threonine + ATP => ADP + H+ + O-Phospho-4-hydroxy-L-threonine | cytosol | 2.7.1 | DNMBOK_02246 | -
THZPSN: Thiazole phosphate synthesis | ATP + L-Cysteine + 1-deoxy-D-xylulose 5-phosphate + L-Tyrosine => 4-Hydroxy-benzyl alcohol + 4-Methyl-5-(2-phosphoethyl)-thiazole + L-Alanine + AMP + CO2 + H2O + H+ + Diphosphate | cytosol | - | DNMBOK_03192 or DNMBOK_03658 or (DNMBOK_01127 and DNMBOK_01128) or (DNMBOK_01127 and DNMBOK_01128 and DNMBOK_03658) or (DNMBOK_01127 and DNMBOK_01128 and DNMBOK_01133 and DNMBOK_03658) or (DNMBOK_01127 and DNMBOK_01128 and DNMBOK_03192 and DNMBOK_03658) or (DNMBOK_01127 and DNMBOK_01128 and DNMBOK_01133 and DNMBOK_03192 and DNMBOK_03658) or DNMBOK_02174 | -
TMPPP: Thiamine-phosphate diphosphorylase | 2-Methyl-4-amino-5-hydroxymethylpyrimidine diphosphate + 4-Methyl-5-(2-phosphoethyl)-thiazole + H+ => Diphosphate + Thiamin monophosphate | cytosol | 2.5.1.3 | DNMBOK_01129 or DNMBOK_01131 | -
TMPK: Thiamine-phosphate kinase | ATP + Thiamin monophosphate => ADP + Thiamine diphosphate | cytosol | 2.7.4.16 | DNMBOK_00301 | -
AOXSr: 8-amino-7-oxononanoate synthase | L-Alanine + H+ + Pimeloyl-CoA <=> 8-Amino-7-oxononanoate + CO2 + CoA | cytosol | 2.3.1.47 | DNMBOK_00325 or DNMBOK_01818 | -
AMAOTr: Adenosylmethionine-8-amino-7-oxononanoate transaminase | 8-Amino-7-oxononanoate + S-Adenosyl-L-methionine <=> S-Adenosyl-4-methylthio-2-oxobutanoate + 7,8-Diaminononanoate | cytosol | 2.6.1.62 | DNMBOK_00320 | -
DBTS: Dethiobiotin synthase | ATP + CO2 + 7,8-Diaminononanoate => ADP + Dethiobiotin + 3 H+ + Phosphate | cytosol | 6.3.3.3 | DNMBOK_00321 | -
BTS4: Biotin synthase | S-Adenosyl-L-methionine + Dethiobiotin + Sulfur => Biotin + 5'-Deoxyadenosine + H+ + L-Methionine | cytosol | 2.8.1.6 | DNMBOK_00311 | -
ADOCBIK: Adenosyl cobinamide kinase | Adenosyl cobinamide + ATP => Adenosyl cobinamide phosphate + ADP + H+ | cytosol | 2.7.1.156 | DNMBOK_04670 | -
AMMQT8_2: S-adenosylmethione:2-demethylmenaquinone methyltransferase | 2-Demethylmenaquinone 8 + S-Adenosyl-L-methionine => S-Adenosyl-L-homocysteine + H+ + Menaquinone 8 | cytosol | - | DNMBOK_04730 | -
ASPO4: L-aspartate oxidase | L-Aspartate + Menaquinone 8 => H+ + Iminoaspartate + Menaquinol 8 | cytosol | - | - | -
QULNS: Quinolinate synthase | Dihydroxyacetone phosphate + Iminoaspartate => 2 H2O + Phosphate + Quinolinate | cytosol | 2.5.1.72 | - | -
NNDPR: Nicotinate-nucleotide diphosphorylase (carboxylating) | 2 H+ + 5-Phospho-alpha-D-ribose 1-diphosphate + Quinolinate => CO2 + Nicotinate D-ribonucleotide + Diphosphate | cytosol | 2.4.2.19 | DNMBOK_02357 | -
AMPMS2: 4-amino-2-methyl-5-phosphomethylpyrimidine synthetase | 5-amino-1-(5-phospho-D-ribosyl)imidazole + H2O + NAD+ => 4-Amino-2-methyl-5-phosphomethylpyrimidine + 2 Formate + 3 H+ + NADH | cytosol | - | DNMBOK_01132 | -
PMPK: Phosphomethylpyrimidine kinase | 4-Amino-2-methyl-5-phosphomethylpyrimidine + ATP => 2-Methyl-4-amino-5-hydroxymethylpyrimidine diphosphate + ADP | cytosol | 2.7.4.7 | DNMBOK_01130 | -
ASP1DC: Aspartate 1-decarboxylase | L-Aspartate + H+ => Beta-Alanine + CO2 | cytosol | 4.1.1.11, 4.1.1.15 | DNMBOK_00341 or DNMBOK_01039 | -
PANTS: Pantothenate synthase | Beta-Alanine + ATP + (R)-Pantoate => AMP + H+ + (R)-Pantothenate + Diphosphate | cytosol | 6.3.2.1 | DNMBOK_00340 | -
PNTK: Pantothenate kinase | ATP + (R)-Pantothenate => D-4'-Phosphopantothenate + ADP + H+ | cytosol | 2.7.1.33 | DNMBOK_00925 | -
PPNCL2: Phosphopantothenate-cysteine ligase | D-4'-Phosphopantothenate + CTP + L-Cysteine => N-((R)-4-Phosphopantothenoyl)-L-cysteine + CMP + H+ + Diphosphate | cytosol | 6.3.2.5 | DNMBOK_02383 | -
PPCDC: Phosphopantothenoylcysteine decarboxylase | N-((R)-4-Phosphopantothenoyl)-L-cysteine + H+ => CO2 + Pantetheine 4'-phosphate | cytosol | 4.1.1.36 | DNMBOK_02383 | -
PTPATi: Pantetheine-phosphate adenylyltransferase | ATP + H+ + Pantetheine 4'-phosphate => Dephospho-CoA + Diphosphate | cytosol | 2.7.7.3 | DNMBOK_02292 | -
DPCOAK: Dephospho-CoA kinase | ATP + Dephospho-CoA => ADP + CoA + H+ | cytosol | 2.7.1.24 | DNMBOK_02388 | -
CHCOAL: 6-carboxyhexanoate-CoA ligase | ATP + CoA + Pimelate => AMP + Pimeloyl-CoA + Diphosphate | cytosol | 6.2.1.14 | - | -
DB4PS: 3,4-Dihydroxy-2-butanone-4-phosphate synthase | D-Ribulose 5-phosphate => 3,4-dihydroxy-2-butanone 4-phosphate + Formate + H+ | cytosol | 4.1.99.12 | DNMBOK_01746 | -
RBFSa: Riboflavin synthase | 4-(1-D-Ribitylamino)-5-aminouracil + 3,4-dihydroxy-2-butanone 4-phosphate => 6,7-Dimethyl-8-(1-D-ribityl)lumazine + 2 H2O + Phosphate | cytosol | 2.5.1.78, 2.5.1.9 | DNMBOK_00165 or DNMBOK_04856 or (DNMBOK_00165 and DNMBOK_04856) | -
RBFSb: Riboflavin synthase | 2 6,7-Dimethyl-8-(1-D-ribityl)lumazine => 4-(1-D-Ribitylamino)-5-aminouracil + Riboflavin | cytosol | 2.5.1.9 | DNMBOK_04856 or (DNMBOK_00165 and DNMBOK_04856) | -
FLVR: Flavin reductase | H+ + NADPH + Riboflavin => NADP+ + Reduced riboflavin | cytosol | 1.5.1.30, 1.5.1.41 | DNMBOK_04371 | -
RBFK: Riboflavin kinase | ATP + Riboflavin => H+ + ADP + FMN | cytosol | 2.7.1.26 | DNMBOK_00309 | -
FMNAT: FMN adenylyltransferase | ATP + FMN + H+ => FAD + Diphosphate | cytosol | 2.7.7.2 | DNMBOK_00309 | -
FMNRx: FMN reductase | FMN + H+ + NADH => Reduced FMN + NAD+ | cytosol | 1.5.1.-, 1.5.1.36, 1.5.1.39, 1.5.1.41, 1.5.1.42 | DNMBOK_02643 | -
DHBSH_1: 2 3 dihydroxybenzoylserine hydrolase | 2,3-dihydroxybenzoylserine + H2O => 2,3-Dihydroxybenzoate + L-Serine | cytosol | - | - | -
DHBD: 2,3-dihydro-2,3-dihydroxybenzoate dehydrogenase | 2,3-Dihydro-2,3-dihydroxybenzoate + NAD+ <=> 2,3-Dihydroxybenzoate + H+ + NADH | cytosol | 1.3.1.28 | DNMBOK_03048 | -
DMPPS: 1-hydroxy-2-methyl-2-(E)-butenyl 4-diphosphate reductase (dmpp) | 1-hydroxy-2-methyl-2-(E)-butenyl 4-diphosphate + H+ + NADH => Dimethylallyl diphosphate + H2O + NAD+ | cytosol | 1.17.1.2 | DNMBOK_03207 | -
DMATT: Dimethylallyltranstransferase | Dimethylallyl diphosphate + Isopentenyl diphosphate => Geranyl diphosphate + Diphosphate | cytosol | 2.5.1.1 | DNMBOK_00766 or DNMBOK_01328 or DNMBOK_03981 | -
GRTT: Geranyltranstransferase | Geranyl diphosphate + Isopentenyl diphosphate => Farnesyl diphosphate + Diphosphate | cytosol | 2.5.1.10 | DNMBOK_00766 or DNMBOK_01328 or DNMBOK_03981 | -
OCTDPS: Octaprenyl pyrophosphate synthase | Farnesyl diphosphate + 5 Isopentenyl diphosphate => All-trans-Octaprenyl diphosphate + 5 Diphosphate | cytosol | 2.5.1.90 | DNMBOK_01328 or DNMBOK_03981 | -
IPDDI: Isopentenyl-diphosphate D-isomerase | Isopentenyl diphosphate <=> Dimethylallyl diphosphate | cytosol | 5.3.3.2 | DNMBOK_04917 | -
E4PD: Erythrose 4-phosphate dehydrogenase | D-Erythrose 4-phosphate + H2O + NAD+ <=> 4-Phospho-D-erythronate + 2 H+ + NADH | cytosol | 1.2.1.72 | DNMBOK_03968 or DNMBOK_04873 | -
PERD: Erythronate 4-phosphate (4per) dehydrogenase | 4-Phospho-D-erythronate + NAD+ <=> H+ + NADH + 2-Oxo-3-hydroxy-4-phosphobutanoate | cytosol | 1.1.1.290 | DNMBOK_00360 | -
GDPDPK: GDP diphosphokinase | ATP + GDP => AMP + H+ + Guanosine 3',5'-bis(diphosphate) | cytosol | 2.7.6.5 | DNMBOK_01877 | -
PPGPPDP: Guanosine-3',5'-bis(diphosphate) 3'-diphosphatase | H2O + Guanosine 3',5'-bis(diphosphate) => GDP + Diphosphate | cytosol | 3.1.7.2 | DNMBOK_02200 | -
GTHOr: Glutathione oxidoreductase | Oxidized glutathione + H+ + NADPH <=> 2 Reduced glutathione + NADP+ | cytosol | 1.8.1.7 | DNMBOK_00437 | -
GTHRDHpp: Glutathione hydralase (periplasmic) | Reduced glutathione + H2O => Cys Gly + L-Glutamate | periplasm | 3.4.19.13 | DNMBOK_03868 | -
GTPCI: GTP cyclohydrolase I | GTP + H2O => 2-Amino-4-hydroxy-6-(erythro-1,2,3-trihydroxypropyl)dihydropteridine triphosphate + Formate + H+ | cytosol | 3.5.4.16 | DNMBOK_01917 | -
DNTPPA: Dihydroneopterin triphosphate pyrophosphatase | 2-Amino-4-hydroxy-6-(erythro-1,2,3-trihydroxypropyl)dihydropteridine triphosphate + H2O => Dihydroneopterin monophosphate + H+ + Diphosphate | cytosol | 3.6.1.67 | DNMBOK_00270 or DNMBOK_02202 or DNMBOK_03135 | -
DNMPPA: Dihydroneopterin monophosphate dephosphorylase | Dihydroneopterin monophosphate + H2O => Dihydroneopterin + Phosphate | cytosol | 3.6.1.- | DNMBOK_00270 or DNMBOK_02202 or DNMBOK_03135 | -
DHNPA2r: Dihydroneopterin aldolase reversible | Dihydroneopterin <=> 6-hydroxymethyl dihydropterin + Glycolaldehyde | cytosol | 4.1.2.25 | DNMBOK_00523 or DNMBOK_01637 | -
HPPK2: 6-hydroxymethyl-dihydropterin pyrophosphokinase | 6-hydroxymethyl dihydropterin + ATP => 6-hydroxymethyl-dihydropterin pyrophosphate + AMP + H+ | cytosol | 2.7.6.3 | - | -
GTPCII2: GTP cyclohydrolase II (25drapp) | GTP + 3 H2O => 2,5-Diamino-6-(ribosylamino)-4-(3H)-pyrimidinone 5'-phosphate + Formate + 2 H+ + Diphosphate | cytosol | 3.5.4.25 | DNMBOK_01746 | -
DHPPDA2: Diaminohydroxyphosphoribosylaminopryrimidine deaminase (25drapp) | 2,5-Diamino-6-(ribosylamino)-4-(3H)-pyrimidinone 5'-phosphate + H2O + H+ => 5-Amino-6-(5'-phosphoribosylamino)uracil + Ammonium | cytosol | 3.5.4.26 | DNMBOK_04563 | -
APRAUR: 5-amino-6-(5-phosphoribosylamino)uracil reductase | 5-Amino-6-(5'-phosphoribosylamino)uracil + H+ + NADPH => 5-Amino-6-(5'-phosphoribitylamino)uracil + NADP+ | cytosol | 1.1.1.193 | DNMBOK_04563 | -
PMDPHT: Pyrimidine phosphatase | 5-Amino-6-(5'-phosphoribitylamino)uracil + H2O => 4-(1-D-Ribitylamino)-5-aminouracil + Phosphate | cytosol | 3.1.3.-, 3.1.3.104 | DNMBOK_04856 | -
GTPDPK: GTP diphosphokinase | ATP + GTP => AMP + Guanosine 3'-diphosphate 5'-triphosphate + H+ | cytosol | 2.7.6.5 | DNMBOK_01877 | -
GDPTPDP: Guanosine 3'-diphosphate 5'-triphosphate 3'-diphosphatase | Guanosine 3'-diphosphate 5'-triphosphate + H2O => GTP + Diphosphate | cytosol | 3.1.7.2 | DNMBOK_02200 | -
HMPK1: Hydroxymethylpyrimidine kinase (ATP) | 4-Amino-5-hydroxymethyl-2-methylpyrimidine + ATP => 4-Amino-2-methyl-5-phosphomethylpyrimidine + ADP + H+ | cytosol | 2.7.1.49 | DNMBOK_01130 | -
ICHORS: Isochorismate synthase | Chorismate <=> Isochorismate | cytosol | 5.4.4.2 | DNMBOK_04183 | -
ICHORT: Isochorismatase | H2O + Isochorismate => 2,3-Dihydro-2,3-dihydroxybenzoate + Pyruvate | cytosol | 3.3.2.1 | DNMBOK_03608 | -
IPDPS: 1-hydroxy-2-methyl-2-(E)-butenyl 4-diphosphate reductase (ipdp) | 1-hydroxy-2-methyl-2-(E)-butenyl 4-diphosphate + H+ + NADH => H2O + Isopentenyl diphosphate + NAD+ | cytosol | 1.17.1.2 | DNMBOK_03207 | -
MECDPS: 2-C-methyl-D-erythritol 2,4-cyclodiphosphate synthase | 2-phospho-4-(cytidine 5'-diphospho)-2-C-methyl-D-erythritol => 2-C-methyl-D-erythritol 2,4-cyclodiphosphate + CMP | cytosol | 4.6.1.12 | - | -
MOHMT: 3-methyl-2-oxobutanoate hydroxymethyltransferase | 3-Methyl-2-oxobutanoate + H2O + 5,10-Methylenetetrahydrofolate => 2-Dehydropantoate + 5,6,7,8-Tetrahydrofolate | cytosol | 2.1.2.11 | DNMBOK_04175 | -
DPR: 2-dehydropantoate 2-reductase | 2-Dehydropantoate + H+ + NADPH => NADP+ + (R)-Pantoate | cytosol | 1.1.1.169 | DNMBOK_03076 or DNMBOK_03888 | -
NADDP: NAD diphosphatase | H2O + NAD+ => AMP + 2 H+ + NMN | cytosol | 3.6.1.22, 3.6.1.9 | DNMBOK_01387 or DNMBOK_02375 or DNMBOK_02375 | -
NMNAT: Nicotinamide-nucleotide adenylyltransferase | ATP + H+ + NMN => NAD+ + Diphosphate | cytosol | 2.7.7.1, 2.7.7.18 | DNMBOK_00260 or DNMBOK_01115 | -
NMNDA: Nicotinamide-nucleotide amidase | H2O + NMN => Ammonium + Nicotinate D-ribonucleotide | cytosol | 3.5.1.42 | DNMBOK_04482 | -
NADK: NAD kinase | ATP + NAD+ => ADP + H+ + NADP+ | cytosol | 2.7.1.23 | DNMBOK_01226 | -
NADS1: NAD synthase (nh3) | ATP + Deamino-NAD+ + Ammonium => AMP + H+ + NAD+ + Diphosphate | cytosol | 6.3.1.5, 6.3.5.1 | DNMBOK_01335 or DNMBOK_02053 | -
NNAM: Nicotinamidase | H2O + Nicotinamide => Nicotinate + Ammonium | cytosol | 3.5.1.19 | DNMBOK_03417 or DNMBOK_03711 | -
RNMK: Ribosylnicotinamide kinase | ATP + N Ribosylnicotinamide => ADP + H+ + NMN | cytosol | 2.7.1.22 | DNMBOK_01115 | -
TYRL: Tyrosine lyase | S-Adenosyl-L-methionine + NADPH + L-Tyrosine => P-Cresol + 5'-Deoxyadenosine + Dehydroglycine + H+ + L-Methionine + NADP+ | cytosol | 4.1.99.19 | DNMBOK_01128 | -
FESD1s: Iron-sulfur cluster damage (peroxide, spontaneous) | 2 [4Fe-4S] iron-sulfur cluster + Hydrogen peroxide + 2 H+ => 2 [3Fe-4S] damaged iron-sulfur cluster + 2 Iron (Fe3+) + 2 H2O | cytosol | - | none (spontaneous) | -
FESR: Iron-sulfur cluster repair | [3Fe-4S] damaged iron-sulfur cluster + Fe2+ => [4Fe-4S] iron-sulfur cluster | cytosol | - | DNMBOK_02085 | -

Genes: DNMBOK_02246, DNMBOK_02245, DNMBOK_04581, DNMBOK_01784, DNMBOK_04378, DNMBOK_04670, DNMBOK_02439, DNMBOK_00320, DNMBOK_00988, DNMBOK_01899, DNMBOK_04730, DNMBOK_01132, DNMBOK_00325, DNMBOK_01818, DNMBOK_04563, DNMBOK_00341, DNMBOK_01039, DNMBOK_00311, DNMBOK_00457, DNMBOK_00885, DNMBOK_02210, DNMBOK_01746, DNMBOK_00321, DNMBOK_03048, DNMBOK_00989, DNMBOK_04358, DNMBOK_05119, DNMBOK_03157, DNMBOK_00523, DNMBOK_01637, DNMBOK_02346, DNMBOK_00766, DNMBOK_01328, DNMBOK_03981, DNMBOK_03207, DNMBOK_00270, DNMBOK_02202, DNMBOK_03135, DNMBOK_02388, DNMBOK_03076, DNMBOK_03888, DNMBOK_01049, DNMBOK_03968, DNMBOK_04873, DNMBOK_00447, DNMBOK_02085, DNMBOK_04371, DNMBOK_00309, DNMBOK_02643, DNMBOK_01528, DNMBOK_01877, DNMBOK_02200, DNMBOK_00449, DNMBOK_02812, DNMBOK_03340, DNMBOK_00516, DNMBOK_00437, DNMBOK_03868, DNMBOK_01917, DNMBOK_01191, DNMBOK_00450, DNMBOK_01130, DNMBOK_04183, DNMBOK_03608, DNMBOK_04917, DNMBOK_04175, DNMBOK_01387, DNMBOK_02375, DNMBOK_01226, DNMBOK_01335, DNMBOK_02053, DNMBOK_00260, DNMBOK_01115, DNMBOK_04482, DNMBOK_03417, DNMBOK_03711, DNMBOK_02357, DNMBOK_00444, DNMBOK_03158, DNMBOK_00340, DNMBOK_03910, DNMBOK_00164, DNMBOK_01228, DNMBOK_00360, DNMBOK_04856, DNMBOK_00925, DNMBOK_00460, DNMBOK_02383, DNMBOK_00446, DNMBOK_04561, DNMBOK_02292, DNMBOK_03248, DNMBOK_00165, DNMBOK_03161, DNMBOK_00202, DNMBOK_01028, DNMBOK_01029, DNMBOK_04077, DNMBOK_04246, DNMBOK_03154, DNMBOK_03192, DNMBOK_03658, DNMBOK_01127, DNMBOK_01128, DNMBOK_01133, DNMBOK_02174, DNMBOK_00301, DNMBOK_01129, DNMBOK_01131, DNMBOK_00451, DNMBOK_00452